One subsystem of Path2Models BMID000000142344, a genome-scale metabolic model of Solibacillus silvestris (strain StLB046): 7 reactions and 4 genes.
The model assigns no subsystems; reactions are grouped by the KEGG pathway of their KEGG reaction, so a group may be only a fragment of its pathway. Arrows are two-way because the pipeline did not curate directions.

1. ATP:alpha-D-glucose 6-phosphotransferase, EC 2.7.1.1, 2.7.1.2
   H(+) + alpha-D-glucose 6-phosphate(2-) + ADP <-> ATP + alpha-D-glucose  (intracellular)
   Genes: SSIL_0517

2. alpha-D-Glucose 6-phosphate phosphohydrolase, EC 3.1.3.9
   H2O + alpha-D-glucose 6-phosphate(2-) <-> phosphate + alpha-D-glucose  (intracellular)
   Genes: SSIL_0517

3. ATP:D-tagatose-6-phosphate 1-phosphotransferase, EC 2.7.1.11, 2.7.1.144, 2.7.1.145, 2.7.1.56
   H(+) + D-tagatose 1,6-bisphosphate + ADP <-> ATP + D-tagatofuranose 6-phosphate(2-)  (intracellular)
   Genes: SSIL_1181

4. CTP:D-Tagatose 6-phosphate 1-phosphotransferase, EC 2.7.1.11
   2 H(+) + D-tagatose 1,6-bisphosphate + CDP <-> CTP(3-) + D-tagatofuranose 6-phosphate(2-)  (intracellular)
   Genes: SSIL_1181

5. UTP:D-Tagatose 6-phosphate 1-phosphotransferase, EC 2.7.1.11
   2 H(+) + D-tagatose 1,6-bisphosphate + UDP <-> UTP (3-) + D-tagatofuranose 6-phosphate(2-)  (intracellular)
   Genes: SSIL_1181

6. ITP:D-Tagatose 6-phosphate 1-phosphotransferase, EC 2.7.1.11
   2 H(+) + D-tagatose 1,6-bisphosphate + IDP <-> ITP(3-) + D-tagatofuranose 6-phosphate(2-)  (intracellular)
   Genes: SSIL_1181

7. UDP-glucose 4-epimerase, EC 5.1.3.2
   UDP-D-glucose(2-) <-> UDP-alpha-D-galactose  (intracellular)
   Genes: SSIL_2406 or SSIL_2915

Genes: SSIL_0517, SSIL_1181, SSIL_2406, SSIL_2915

Subsystem: Galactose metabolism